AGORA2 Escherichia coli 99 1805: Flavonoid, isoflavonoid, and polyphenol metabolism
Organism: Escherichia coli 99 1805
24 reactions and 21 genes.

- S-Adenosyl-L-methionine + zymosterol ⇌ S-Adenosyl-L-homocysteine + Fecosterol + H+ in the cytosol. S-Adenosyl-L-methionine:zymosterol C-methyltransferase, encoded by WP_000816232.1 or BC69_RS17125.
- S-Adenosyl-L-methionine + Cycloartenol ⇌ 24-Methylenecycloartanol + S-Adenosyl-L-homocysteine + H+ in the cytosol. S-Adenosyl-L-methionine: Cycloartenol Methyltransferase, encoded by BC69_RS17125 or WP_000816232.1.
- Protein N6,N6-dimethyl-L-lysine + S-Adenosyl-L-methionine ⇌ Protein N6,N6,N6-trimethyl-L-lysine + S-Adenosyl-L-homocysteine in the cytosol. S-Adenosyl-L-methionine:cytochrome-c-L-lysine N6-methyltransferase, encoded by BC69_RS13870.
- S-Adenosyl-L-methionine + Calmodulin L-lysine ⇌ S-Adenosyl-L-homocysteine + Calmodulin N6-methyl-L-lysine + H+ in the cytosol. S-Adenosyl-L-methionine:calmodulin-L-lysine N6-methyltransferase, encoded by BC69_RS13870.
- 16-Methoxy-2,3-dihydro-3-hydroxytabersonine + S-Adenosyl-L-methionine ⇌ S-Adenosyl-L-homocysteine + Deacetoxyvindoline + H+ in the cytosol. S-adenosyl-L-methionine:16-methoxy-2,3-dihydro-3-hydroxytabersonine N-methyltransferase, encoded by WP_000805473.1 or BC69_RS01135.
- S-Adenosyl-L-methionine + Apigenin ⇌ Acacetin + S-Adenosyl-L-homocysteine + H+ in the cytosol. S-Adenosyl-L-methionine:5,7,4-trihydroxyflavone 4-O-methyltransferase, encoded by BC69_RS10300 or WP_000098902.1.
- Caffeoyl-CoA + Pelargonidin 3,5-di-beta-D-glucoside ⇌ CoA + H+ + Pelargonidin 3-glucoside 5-caffeoylglucoside in the cytosol. hydroxycinnamoyl-CoA:anthocyanidin 3,5-diglucoside 5-O-glucoside-6-O-hydroxycinnamoyltransferase, encoded by BC69_RS22205.
- Caffeoyl-CoA + Delphinidin 3,5-diglucoside ⇌ CoA + Delphinidin 3-glucoside 5-caffoyl-glucoside + H+ in the cytosol. hydroxycinnamoyl-CoA:anthocyanidin 3,5-diglucoside 5-O-glucoside-6-O-hydroxycinnamoyltransferase, encoded by BC69_RS22205.
- 4-coumaroyl-CoA(4-) + Pelargonidin 3,5-di-beta-D-glucoside ⇌ Pelargonidin 3-O-beta-D-glucoside 5-O-(6-coumaroyl-beta-D-glucoside) + CoA in the cytosol. hydroxycinnamoyl-CoA:anthocyanidin 3,5-diglucoside 5-O-glucoside-6-O-hydroxycinnamoyltransferase, encoded by BC69_RS22205.
- 4-coumaroyl-CoA(4-) + Delphinidin 3,5-diglucoside ⇌ Delphinidin 3-O-beta-D-glucoside 5-O-(6-coumaroyl-beta-D-glucoside) + CoA in the cytosol. hydroxycinnamoyl-CoA:anthocyanidin 3,5-diglucoside 5-O-glucoside-6-O-hydroxycinnamoyltransferase, encoded by BC69_RS22205.
- Caffeoyl-CoA + Cyanin ⇌ Cyanidin 3-glucoside 5-caffeoylglucoside + CoA + H+ in the cytosol. hydroxycinnamoyl-CoA:anthocyanidin 3,5-diglucoside 5-O-glucoside-6-O-hydroxycinnamoyltransferase, encoded by BC69_RS22205.
- 4-coumaroyl-CoA(4-) + Cyanin ⇌ Cyanidin 3-O-beta-D-glucoside 5-O-(6-coumaroyl-beta-D-glucoside) + CoA in the cytosol. hydroxycinnamoyl-CoA:anthocyanidin 3,5-diglucoside 5-O-glucoside-6-O-hydroxycinnamoyltransferase, encoded by BC69_RS22205.
- Kievitone hydrate ⇌ H2O + Kievitone in the cytosol. Kievitone-hydrate hydro-lyase, encoded by BC69_RS08515.
- 4-Methylumbelliferyl acetate + H2O ⇌ Acetate + H+ + Hymecromone in the cytosol. 4-Methylumbelliferyl-acetate acylhydrolase, encoded by BC69_RS03030 or WP_000801803.1.
- anthranilate + Malonyl-CoA ⇌ CoA + N-Malonylanthranilate in the cytosol. Malonyl-CoA:anthranilate N-malonyltransferase, encoded by BC69_RS01290 or WP_001186649.1.
- NAD+ + (R)-Mandelate ⇌ Benzoylformate + H+ + NADH in the cytosol. (R)-mandelate:NAD+ 2-oxidoreductase, encoded by WP_000799956.1 or BC69_RS20115.
- H+ + Orsellinate ⇌ CO2 + Orcinol in the cytosol. Orsellinate carboxy-lyase, encoded by WP_000863205.1.
- O2 + Quercetin ⇌ 2-Protocatechoylphloroglucinolcarboxylate + carbon monoxide in the cytosol. quercetin:oxygen 2,3-oxidoreductase (decyclizing), encoded by WP_000639806.1.
- H2O + NAD+ + (R)-(+)-Citronellal ⇌ Citronellate + 2 H+ + NADH in the cytosol. (R)-(+)-Citronellal:NAD+ Oxidoreductase, encoded by BC69_RS20115 or WP_000799956.1.
- H2O + NAD+ + (S)-3,7-Dimethyloct-6-enal ⇌ Citronellate + 2 H+ + NADH in the cytosol. (S)-(-)-Citronellal:NAD+ Oxidoreductase, encoded by WP_000799956.1 or BC69_RS20115.
- NADP+ + Thiomorpholine 3-carboxylate ⇌ 3,4-Dehydrothiomorpholine-3-carboxylate + H+ + NADPH in the cytosol. thiomorpholine-3-carboxylate:NADP+ 5,6-oxidoreductase, encoded by BC69_RS05465 or WP_001028095.1.
- NAD+ + Thiomorpholine 3-carboxylate ⇌ 3,4-Dehydrothiomorpholine-3-carboxylate + H+ + NADH in the cytosol. thiomorpholine-3-carboxylate:NAD+ 5,6-oxidoreductase, encoded by WP_001028095.1 or BC69_RS05465.
- Violaxanthin ⇌ Neoxanthin in the cytosol. violaxanthin-neoxanthin isomerase (epoxide-opening), encoded by BC69_RS25670 or BC69_RS04345.
- 9-cis-Neoxanthin ⇌ 9-cis-Violaxanthin in the cytosol. violaxanthin-neoxanthin isomerase (epoxide-opening), encoded by BC69_RS04345 or BC69_RS25670.